blankName (bsc-life/mteapy): Transport reactions (part 3 of 20)
Organism: Homo sapiens
4179 reactions and 583 genes.

339. MAR06227
   GSH [cytosol] + HCO3- [cytosol] + prostaglandin B2 [extracellular] <=> GSH [extracellular] + HCO3- [extracellular] + prostaglandin B2 [cytosol]
   Genes: SLCO2A1
   Evidence: PMID 11076394, 11076396, 14579113

340. MAR06228
   GSH [cytosol] + HCO3- [cytosol] + prostaglandin C1 [extracellular] <=> GSH [extracellular] + HCO3- [extracellular] + prostaglandin C1 [cytosol]
   Genes: SLCO2A1
   Evidence: PMID 11076394, 11076396, 14579113

341. MAR06229
   GSH [cytosol] + HCO3- [cytosol] + prostaglandin C2 [extracellular] <=> GSH [extracellular] + HCO3- [extracellular] + prostaglandin C2 [cytosol]
   Genes: SLCO2A1
   Evidence: PMID 11076394, 11076396, 14579113

342. MAR06230
   GSH [cytosol] + HCO3- [cytosol] + prostaglandin D1 [extracellular] <=> GSH [extracellular] + HCO3- [extracellular] + prostaglandin D1 [cytosol]
   Genes: SLCO2A1
   Evidence: PMID 11076394, 11076396, 14579113

343. MAR06231
   GSH [cytosol] + HCO3- [cytosol] + prostaglandin D2 [extracellular] <=> GSH [extracellular] + HCO3- [extracellular] + prostaglandin D2 [cytosol]
   Genes: SLCO2A1
   Evidence: PMID 11076394, 11076396, 14579113

344. MAR06232
   GSH [cytosol] + HCO3- [cytosol] + prostaglandin D3 [extracellular] <=> GSH [extracellular] + HCO3- [extracellular] + prostaglandin D3 [cytosol]
   Genes: SLCO2A1
   Evidence: PMID 11076394, 11076396, 14579113

345. MAR06233
   GSH [cytosol] + HCO3- [cytosol] + prostaglandin E1 [extracellular] <=> GSH [extracellular] + HCO3- [extracellular] + prostaglandin E1 [cytosol]
   Genes: SLCO2A1
   Evidence: PMID 11076394, 11076396, 14579113

346. MAR06234
   GSH [cytosol] + HCO3- [cytosol] + prostaglandin E3 [extracellular] <=> GSH [extracellular] + HCO3- [extracellular] + prostaglandin E3 [cytosol]
   Genes: SLCO2A1
   Evidence: PMID 11076394, 11076396, 14579113

347. MAR06235
   GSH [cytosol] + HCO3- [cytosol] + prostaglandin F1alpha [extracellular] <=> GSH [extracellular] + HCO3- [extracellular] + prostaglandin F1alpha [cytosol]
   Genes: SLCO2A1
   Evidence: PMID 11076394, 11076396, 14579113

348. MAR06236
   GSH [cytosol] + HCO3- [cytosol] + prostaglandin F2alpha [extracellular] <=> GSH [extracellular] + HCO3- [extracellular] + prostaglandin F2alpha [cytosol]
   Genes: SLCO2A1
   Evidence: PMID 11076394, 11076396, 14579113

349. MAR06237
   GSH [cytosol] + HCO3- [cytosol] + prostaglandin F2beta [extracellular] <=> GSH [extracellular] + HCO3- [extracellular] + prostaglandin F2beta [cytosol]
   Genes: SLCO2A1
   Evidence: PMID 11076394, 11076396, 14579113

350. MAR06238
   GSH [cytosol] + HCO3- [cytosol] + prostaglandin G2 [extracellular] <=> GSH [extracellular] + HCO3- [extracellular] + prostaglandin G2 [cytosol]
   Genes: SLCO2A1
   Evidence: PMID 11076394, 11076396, 14579113

351. MAR06239
   GSH [cytosol] + HCO3- [cytosol] + prostaglandin H2 [extracellular] <=> GSH [extracellular] + HCO3- [extracellular] + prostaglandin H2 [cytosol]
   Genes: SLCO2A1
   Evidence: PMID 11076394, 11076396, 14579113

352. MAR06240
   GSH [cytosol] + HCO3- [cytosol] + prostaglandin I2 [extracellular] <=> GSH [extracellular] + HCO3- [extracellular] + prostaglandin I2 [cytosol]
   Genes: SLCO2A1
   Evidence: PMID 11076394, 11076396, 14579113

353. Resistance-Nodulation-Cell Division (Rnd) Tcdb:2.A.60.1.2 (MAR02402)
   GSH [cytosol] + HCO3- [cytosol] + 10-HETE [extracellular] <=> 10-HETE [cytosol] + GSH [extracellular] + HCO3- [extracellular]
   Genes: SLCO2A1
   Evidence: PMID 11076394, 11076396, 14579113

354. Organic Anion Transporter 5 Utilized Transport (MAR02404)
   10-HETE [extracellular] <=> 10-HETE [cytosol]
   Genes: SLC22A10
   Evidence: PMID 11023036, 12739169, 12856180, 12883891, 1554704, 18021224, 4553030, 793184, 8725559, 8781017

355. Transport of W-Hydroxyl Arachidonic Acid, Active Transport (MAR10409)
   10-HETE [cytosol] + ATP [cytosol] + H2O [cytosol] => ADP [cytosol] + H+ [cytosol] + Pi [cytosol] + 10-HETE [extracellular]
   Evidence: PMID 24653705, 9831619, 5555776, 23104810

356. Resistance-Nodulation-Cell Division (Rnd) Tcdb:2.A.60.1.5 (MAR02396)
   glutathionyl-leukotriene C4 [cytosol] + HCO3- [cytosol] + 10-HETE [extracellular] => 10-HETE [cytosol] + glutathionyl-leukotriene C4 [extracellular] + HCO3- [extracellular]
   Genes: SLCO1B1
   Evidence: PMID 11076396, 14579113

357. MAR06145
   glutathionyl-leukotriene C4 [cytosol] + HCO3- [cytosol] + thromboxane B2 [extracellular] <=> glutathionyl-leukotriene C4 [extracellular] + HCO3- [extracellular] + thromboxane B2 [cytosol]
   Genes: SLCO1B1
   Evidence: PMID 14579113, 11076396

358. MAR06148
   glutathionyl-leukotriene C4 [cytosol] + HCO3- [cytosol] + leukotriene A4 [extracellular] <=> glutathionyl-leukotriene C4 [extracellular] + HCO3- [extracellular] + leukotriene A4 [cytosol]
   Genes: SLCO1B1
   Evidence: PMID 14579113, 11076396

359. MAR06151
   glutathionyl-leukotriene C4 [cytosol] + HCO3- [cytosol] + leukotriene B4 [extracellular] <=> glutathionyl-leukotriene C4 [extracellular] + HCO3- [extracellular] + leukotriene B4 [cytosol]
   Genes: SLCO1B1
   Evidence: PMID 14579113, 11076396

360. MAR06154
   glutathionyl-leukotriene C4 [cytosol] + HCO3- [cytosol] + leukotriene E4 [extracellular] <=> glutathionyl-leukotriene C4 [extracellular] + HCO3- [extracellular] + leukotriene E4 [cytosol]
   Genes: SLCO1B1
   Evidence: PMID 14579113, 11076396

361. MAR06157
   glutathionyl-leukotriene C4 [cytosol] + HCO3- [cytosol] + leukotriene F4 [extracellular] <=> glutathionyl-leukotriene C4 [extracellular] + HCO3- [extracellular] + leukotriene F4 [cytosol]
   Genes: SLCO1B1
   Evidence: PMID 14579113, 11076396

362. MAR06163
   glutathionyl-leukotriene C4 [cytosol] + HCO3- [cytosol] + prostaglandin A1 [extracellular] <=> glutathionyl-leukotriene C4 [extracellular] + HCO3- [extracellular] + prostaglandin A1 [cytosol]
   Genes: SLCO1B1
   Evidence: PMID 14579113, 11076396

363. MAR06166
   glutathionyl-leukotriene C4 [cytosol] + HCO3- [cytosol] + prostaglandin A2 [extracellular] <=> glutathionyl-leukotriene C4 [extracellular] + HCO3- [extracellular] + prostaglandin A2 [cytosol]
   Genes: SLCO1B1
   Evidence: PMID 14579113, 11076396

364. MAR06169
   glutathionyl-leukotriene C4 [cytosol] + HCO3- [cytosol] + prostaglandin B1 [extracellular] <=> glutathionyl-leukotriene C4 [extracellular] + HCO3- [extracellular] + prostaglandin B1 [cytosol]
   Genes: SLCO1B1
   Evidence: PMID 14579113, 11076396

365. MAR06172
   glutathionyl-leukotriene C4 [cytosol] + HCO3- [cytosol] + prostaglandin B2 [extracellular] <=> glutathionyl-leukotriene C4 [extracellular] + HCO3- [extracellular] + prostaglandin B2 [cytosol]
   Genes: SLCO1B1
   Evidence: PMID 14579113, 11076396

366. MAR06175
   glutathionyl-leukotriene C4 [cytosol] + HCO3- [cytosol] + prostaglandin C1 [extracellular] <=> glutathionyl-leukotriene C4 [extracellular] + HCO3- [extracellular] + prostaglandin C1 [cytosol]
   Genes: SLCO1B1
   Evidence: PMID 14579113, 11076396

367. MAR06178
   glutathionyl-leukotriene C4 [cytosol] + HCO3- [cytosol] + prostaglandin C2 [extracellular] <=> glutathionyl-leukotriene C4 [extracellular] + HCO3- [extracellular] + prostaglandin C2 [cytosol]
   Genes: SLCO1B1
   Evidence: PMID 14579113, 11076396

368. MAR06181
   glutathionyl-leukotriene C4 [cytosol] + HCO3- [cytosol] + prostaglandin D1 [extracellular] <=> glutathionyl-leukotriene C4 [extracellular] + HCO3- [extracellular] + prostaglandin D1 [cytosol]
   Genes: SLCO1B1
   Evidence: PMID 14579113, 11076396

369. MAR06184
   glutathionyl-leukotriene C4 [cytosol] + HCO3- [cytosol] + prostaglandin D2 [extracellular] <=> glutathionyl-leukotriene C4 [extracellular] + HCO3- [extracellular] + prostaglandin D2 [cytosol]
   Genes: SLCO1B1
   Evidence: PMID 14579113, 11076396

370. MAR06187
   glutathionyl-leukotriene C4 [cytosol] + HCO3- [cytosol] + prostaglandin D3 [extracellular] <=> glutathionyl-leukotriene C4 [extracellular] + HCO3- [extracellular] + prostaglandin D3 [cytosol]
   Genes: SLCO1B1
   Evidence: PMID 14579113, 11076396

371. MAR06190
   glutathionyl-leukotriene C4 [cytosol] + HCO3- [cytosol] + prostaglandin E1 [extracellular] <=> glutathionyl-leukotriene C4 [extracellular] + HCO3- [extracellular] + prostaglandin E1 [cytosol]
   Genes: SLCO1B1
   Evidence: PMID 14579113, 11076396

372. MAR06193
   glutathionyl-leukotriene C4 [cytosol] + HCO3- [cytosol] + prostaglandin E3 [extracellular] <=> glutathionyl-leukotriene C4 [extracellular] + HCO3- [extracellular] + prostaglandin E3 [cytosol]
   Genes: SLCO1B1
   Evidence: PMID 14579113, 11076396

373. MAR06196
   glutathionyl-leukotriene C4 [cytosol] + HCO3- [cytosol] + prostaglandin F1alpha [extracellular] <=> glutathionyl-leukotriene C4 [extracellular] + HCO3- [extracellular] + prostaglandin F1alpha [cytosol]
   Genes: SLCO1B1
   Evidence: PMID 14579113, 11076396

374. MAR06199
   glutathionyl-leukotriene C4 [cytosol] + HCO3- [cytosol] + prostaglandin F2alpha [extracellular] <=> glutathionyl-leukotriene C4 [extracellular] + HCO3- [extracellular] + prostaglandin F2alpha [cytosol]
   Genes: SLCO1B1
   Evidence: PMID 14579113, 11076396

375. MAR06202
   glutathionyl-leukotriene C4 [cytosol] + HCO3- [cytosol] + prostaglandin F2beta [extracellular] <=> glutathionyl-leukotriene C4 [extracellular] + HCO3- [extracellular] + prostaglandin F2beta [cytosol]
   Genes: SLCO1B1
   Evidence: PMID 14579113, 11076396

376. MAR06205
   glutathionyl-leukotriene C4 [cytosol] + HCO3- [cytosol] + prostaglandin G2 [extracellular] <=> glutathionyl-leukotriene C4 [extracellular] + HCO3- [extracellular] + prostaglandin G2 [cytosol]
   Genes: SLCO1B1
   Evidence: PMID 14579113, 11076396

377. MAR06208
   glutathionyl-leukotriene C4 [cytosol] + HCO3- [cytosol] + prostaglandin H2 [extracellular] <=> glutathionyl-leukotriene C4 [extracellular] + HCO3- [extracellular] + prostaglandin H2 [cytosol]
   Genes: SLCO1B1
   Evidence: PMID 14579113, 11076396

378. MAR06211
   glutathionyl-leukotriene C4 [cytosol] + HCO3- [cytosol] + prostaglandin I2 [extracellular] <=> glutathionyl-leukotriene C4 [extracellular] + HCO3- [extracellular] + prostaglandin I2 [cytosol]
   Genes: SLCO1B1
   Evidence: PMID 14579113, 11076396

379. MAR06140
   HCO3- [cytosol] + LTD4 [extracellular] + S-glutathionyl-2-4-dinitrobenzene [cytosol] <=> HCO3- [extracellular] + LTD4 [cytosol] + S-glutathionyl-2-4-dinitrobenzene [extracellular]
   Genes: SLCO1B1
   Evidence: PMID 14579113, 11076396

380. MAR06141
   HCO3- [cytosol] + LTD4 [extracellular] + S-glutathionyl-ethacrynic acid [cytosol] <=> HCO3- [extracellular] + LTD4 [cytosol] + S-glutathionyl-ethacrynic acid [extracellular]
   Genes: SLCO1B1
   Evidence: PMID 14579113, 11076396

381. MAR06146
   HCO3- [cytosol] + S-glutathionyl-2-4-dinitrobenzene [cytosol] + thromboxane B2 [extracellular] <=> HCO3- [extracellular] + S-glutathionyl-2-4-dinitrobenzene [extracellular] + thromboxane B2 [cytosol]
   Genes: SLCO1B1
   Evidence: PMID 14579113, 11076396

382. MAR06147
   HCO3- [cytosol] + S-glutathionyl-ethacrynic acid [cytosol] + thromboxane B2 [extracellular] <=> HCO3- [extracellular] + S-glutathionyl-ethacrynic acid [extracellular] + thromboxane B2 [cytosol]
   Genes: SLCO1B1
   Evidence: PMID 14579113, 11076396

383. MAR06149
   HCO3- [cytosol] + leukotriene A4 [extracellular] + S-glutathionyl-2-4-dinitrobenzene [cytosol] <=> HCO3- [extracellular] + leukotriene A4 [cytosol] + S-glutathionyl-2-4-dinitrobenzene [extracellular]
   Genes: SLCO1B1
   Evidence: PMID 14579113, 11076396

384. MAR06150
   HCO3- [cytosol] + leukotriene A4 [extracellular] + S-glutathionyl-ethacrynic acid [cytosol] <=> HCO3- [extracellular] + leukotriene A4 [cytosol] + S-glutathionyl-ethacrynic acid [extracellular]
   Genes: SLCO1B1
   Evidence: PMID 14579113, 11076396

385. MAR06152
   HCO3- [cytosol] + leukotriene B4 [extracellular] + S-glutathionyl-2-4-dinitrobenzene [cytosol] <=> HCO3- [extracellular] + leukotriene B4 [cytosol] + S-glutathionyl-2-4-dinitrobenzene [extracellular]
   Genes: SLCO1B1
   Evidence: PMID 14579113, 11076396

386. MAR06153
   HCO3- [cytosol] + leukotriene B4 [extracellular] + S-glutathionyl-ethacrynic acid [cytosol] <=> HCO3- [extracellular] + leukotriene B4 [cytosol] + S-glutathionyl-ethacrynic acid [extracellular]
   Genes: SLCO1B1
   Evidence: PMID 14579113, 11076396

387. MAR06155
   HCO3- [cytosol] + leukotriene E4 [extracellular] + S-glutathionyl-2-4-dinitrobenzene [cytosol] <=> HCO3- [extracellular] + leukotriene E4 [cytosol] + S-glutathionyl-2-4-dinitrobenzene [extracellular]
   Genes: SLCO1B1
   Evidence: PMID 14579113, 11076396

388. MAR06156
   HCO3- [cytosol] + leukotriene E4 [extracellular] + S-glutathionyl-ethacrynic acid [cytosol] <=> HCO3- [extracellular] + leukotriene E4 [cytosol] + S-glutathionyl-ethacrynic acid [extracellular]
   Genes: SLCO1B1
   Evidence: PMID 14579113, 11076396

389. MAR06158
   HCO3- [cytosol] + leukotriene F4 [extracellular] + S-glutathionyl-2-4-dinitrobenzene [cytosol] <=> HCO3- [extracellular] + leukotriene F4 [cytosol] + S-glutathionyl-2-4-dinitrobenzene [extracellular]
   Genes: SLCO1B1
   Evidence: PMID 14579113, 11076396

390. MAR06159
   HCO3- [cytosol] + leukotriene F4 [extracellular] + S-glutathionyl-ethacrynic acid [cytosol] <=> HCO3- [extracellular] + leukotriene F4 [cytosol] + S-glutathionyl-ethacrynic acid [extracellular]
   Genes: SLCO1B1
   Evidence: PMID 14579113, 11076396

391. MAR06164
   HCO3- [cytosol] + prostaglandin A1 [extracellular] + S-glutathionyl-2-4-dinitrobenzene [cytosol] <=> HCO3- [extracellular] + prostaglandin A1 [cytosol] + S-glutathionyl-2-4-dinitrobenzene [extracellular]
   Genes: SLCO1B1
   Evidence: PMID 14579113, 11076396

392. MAR06165
   HCO3- [cytosol] + prostaglandin A1 [extracellular] + S-glutathionyl-ethacrynic acid [cytosol] <=> HCO3- [extracellular] + prostaglandin A1 [cytosol] + S-glutathionyl-ethacrynic acid [extracellular]
   Genes: SLCO1B1
   Evidence: PMID 14579113, 11076396

393. MAR06167
   HCO3- [cytosol] + prostaglandin A2 [extracellular] + S-glutathionyl-2-4-dinitrobenzene [cytosol] <=> HCO3- [extracellular] + prostaglandin A2 [cytosol] + S-glutathionyl-2-4-dinitrobenzene [extracellular]
   Genes: SLCO1B1
   Evidence: PMID 14579113, 11076396

394. MAR06168
   HCO3- [cytosol] + prostaglandin A2 [extracellular] + S-glutathionyl-ethacrynic acid [cytosol] <=> HCO3- [extracellular] + prostaglandin A2 [cytosol] + S-glutathionyl-ethacrynic acid [extracellular]
   Genes: SLCO1B1
   Evidence: PMID 14579113, 11076396

395. MAR06170
   HCO3- [cytosol] + prostaglandin B1 [extracellular] + S-glutathionyl-2-4-dinitrobenzene [cytosol] <=> HCO3- [extracellular] + prostaglandin B1 [cytosol] + S-glutathionyl-2-4-dinitrobenzene [extracellular]
   Genes: SLCO1B1
   Evidence: PMID 14579113, 11076396

396. MAR06171
   HCO3- [cytosol] + prostaglandin B1 [extracellular] + S-glutathionyl-ethacrynic acid [cytosol] <=> HCO3- [extracellular] + prostaglandin B1 [cytosol] + S-glutathionyl-ethacrynic acid [extracellular]
   Genes: SLCO1B1
   Evidence: PMID 14579113, 11076396

397. MAR06173
   HCO3- [cytosol] + prostaglandin B2 [extracellular] + S-glutathionyl-2-4-dinitrobenzene [cytosol] <=> HCO3- [extracellular] + prostaglandin B2 [cytosol] + S-glutathionyl-2-4-dinitrobenzene [extracellular]
   Genes: SLCO1B1
   Evidence: PMID 14579113, 11076396

398. MAR06174
   HCO3- [cytosol] + prostaglandin B2 [extracellular] + S-glutathionyl-ethacrynic acid [cytosol] <=> HCO3- [extracellular] + prostaglandin B2 [cytosol] + S-glutathionyl-ethacrynic acid [extracellular]
   Genes: SLCO1B1
   Evidence: PMID 14579113, 11076396

399. MAR06176
   HCO3- [cytosol] + prostaglandin C1 [extracellular] + S-glutathionyl-2-4-dinitrobenzene [cytosol] <=> HCO3- [extracellular] + prostaglandin C1 [cytosol] + S-glutathionyl-2-4-dinitrobenzene [extracellular]
   Genes: SLCO1B1
   Evidence: PMID 14579113, 11076396

400. MAR06177
   HCO3- [cytosol] + prostaglandin C1 [extracellular] + S-glutathionyl-ethacrynic acid [cytosol] <=> HCO3- [extracellular] + prostaglandin C1 [cytosol] + S-glutathionyl-ethacrynic acid [extracellular]
   Genes: SLCO1B1
   Evidence: PMID 14579113, 11076396

401. MAR06179
   HCO3- [cytosol] + prostaglandin C2 [extracellular] + S-glutathionyl-2-4-dinitrobenzene [cytosol] <=> HCO3- [extracellular] + prostaglandin C2 [cytosol] + S-glutathionyl-2-4-dinitrobenzene [extracellular]
   Genes: SLCO1B1
   Evidence: PMID 14579113, 11076396

402. MAR06180
   HCO3- [cytosol] + prostaglandin C2 [extracellular] + S-glutathionyl-ethacrynic acid [cytosol] <=> HCO3- [extracellular] + prostaglandin C2 [cytosol] + S-glutathionyl-ethacrynic acid [extracellular]
   Genes: SLCO1B1
   Evidence: PMID 14579113, 11076396

403. MAR06182
   HCO3- [cytosol] + prostaglandin D1 [extracellular] + S-glutathionyl-2-4-dinitrobenzene [cytosol] <=> HCO3- [extracellular] + prostaglandin D1 [cytosol] + S-glutathionyl-2-4-dinitrobenzene [extracellular]
   Genes: SLCO1B1
   Evidence: PMID 14579113, 11076396

404. MAR06183
   HCO3- [cytosol] + prostaglandin D1 [extracellular] + S-glutathionyl-ethacrynic acid [cytosol] <=> HCO3- [extracellular] + prostaglandin D1 [cytosol] + S-glutathionyl-ethacrynic acid [extracellular]
   Genes: SLCO1B1
   Evidence: PMID 14579113, 11076396

405. MAR06185
   HCO3- [cytosol] + prostaglandin D2 [extracellular] + S-glutathionyl-2-4-dinitrobenzene [cytosol] <=> HCO3- [extracellular] + prostaglandin D2 [cytosol] + S-glutathionyl-2-4-dinitrobenzene [extracellular]
   Genes: SLCO1B1
   Evidence: PMID 14579113, 11076396

406. MAR06186
   HCO3- [cytosol] + prostaglandin D2 [extracellular] + S-glutathionyl-ethacrynic acid [cytosol] <=> HCO3- [extracellular] + prostaglandin D2 [cytosol] + S-glutathionyl-ethacrynic acid [extracellular]
   Genes: SLCO1B1
   Evidence: PMID 14579113, 11076396

407. MAR06188
   HCO3- [cytosol] + prostaglandin D3 [extracellular] + S-glutathionyl-2-4-dinitrobenzene [cytosol] <=> HCO3- [extracellular] + prostaglandin D3 [cytosol] + S-glutathionyl-2-4-dinitrobenzene [extracellular]
   Genes: SLCO1B1
   Evidence: PMID 14579113, 11076396

408. MAR06189
   HCO3- [cytosol] + prostaglandin D3 [extracellular] + S-glutathionyl-ethacrynic acid [cytosol] <=> HCO3- [extracellular] + prostaglandin D3 [cytosol] + S-glutathionyl-ethacrynic acid [extracellular]
   Genes: SLCO1B1
   Evidence: PMID 14579113, 11076396

409. MAR06191
   HCO3- [cytosol] + prostaglandin E1 [extracellular] + S-glutathionyl-2-4-dinitrobenzene [cytosol] <=> HCO3- [extracellular] + prostaglandin E1 [cytosol] + S-glutathionyl-2-4-dinitrobenzene [extracellular]
   Genes: SLCO1B1
   Evidence: PMID 14579113, 11076396

410. MAR06192
   HCO3- [cytosol] + prostaglandin E1 [extracellular] + S-glutathionyl-ethacrynic acid [cytosol] <=> HCO3- [extracellular] + prostaglandin E1 [cytosol] + S-glutathionyl-ethacrynic acid [extracellular]
   Genes: SLCO1B1
   Evidence: PMID 14579113, 11076396

411. MAR06194
   HCO3- [cytosol] + prostaglandin E3 [extracellular] + S-glutathionyl-2-4-dinitrobenzene [cytosol] <=> HCO3- [extracellular] + prostaglandin E3 [cytosol] + S-glutathionyl-2-4-dinitrobenzene [extracellular]
   Genes: SLCO1B1
   Evidence: PMID 14579113, 11076396

412. MAR06195
   HCO3- [cytosol] + prostaglandin E3 [extracellular] + S-glutathionyl-ethacrynic acid [cytosol] <=> HCO3- [extracellular] + prostaglandin E3 [cytosol] + S-glutathionyl-ethacrynic acid [extracellular]
   Genes: SLCO1B1
   Evidence: PMID 14579113, 11076396

413. MAR06197
   HCO3- [cytosol] + prostaglandin F1alpha [extracellular] + S-glutathionyl-2-4-dinitrobenzene [cytosol] <=> HCO3- [extracellular] + prostaglandin F1alpha [cytosol] + S-glutathionyl-2-4-dinitrobenzene [extracellular]
   Genes: SLCO1B1
   Evidence: PMID 14579113, 11076396

414. MAR06198
   HCO3- [cytosol] + prostaglandin F1alpha [extracellular] + S-glutathionyl-ethacrynic acid [cytosol] <=> HCO3- [extracellular] + prostaglandin F1alpha [cytosol] + S-glutathionyl-ethacrynic acid [extracellular]
   Genes: SLCO1B1
   Evidence: PMID 14579113, 11076396

415. MAR06200
   HCO3- [cytosol] + prostaglandin F2alpha [extracellular] + S-glutathionyl-2-4-dinitrobenzene [cytosol] <=> HCO3- [extracellular] + prostaglandin F2alpha [cytosol] + S-glutathionyl-2-4-dinitrobenzene [extracellular]
   Genes: SLCO1B1
   Evidence: PMID 14579113, 11076396

416. MAR06201
   HCO3- [cytosol] + prostaglandin F2alpha [extracellular] + S-glutathionyl-ethacrynic acid [cytosol] <=> HCO3- [extracellular] + prostaglandin F2alpha [cytosol] + S-glutathionyl-ethacrynic acid [extracellular]
   Genes: SLCO1B1
   Evidence: PMID 14579113, 11076396

417. MAR06203
   HCO3- [cytosol] + prostaglandin F2beta [extracellular] + S-glutathionyl-2-4-dinitrobenzene [cytosol] <=> HCO3- [extracellular] + prostaglandin F2beta [cytosol] + S-glutathionyl-2-4-dinitrobenzene [extracellular]
   Genes: SLCO1B1
   Evidence: PMID 14579113, 11076396

418. MAR06204
   HCO3- [cytosol] + prostaglandin F2beta [extracellular] + S-glutathionyl-ethacrynic acid [cytosol] <=> HCO3- [extracellular] + prostaglandin F2beta [cytosol] + S-glutathionyl-ethacrynic acid [extracellular]
   Genes: SLCO1B1
   Evidence: PMID 14579113, 11076396

419. MAR06206
   HCO3- [cytosol] + prostaglandin G2 [extracellular] + S-glutathionyl-2-4-dinitrobenzene [cytosol] <=> HCO3- [extracellular] + prostaglandin G2 [cytosol] + S-glutathionyl-2-4-dinitrobenzene [extracellular]
   Genes: SLCO1B1
   Evidence: PMID 14579113, 11076396

420. MAR06207
   HCO3- [cytosol] + prostaglandin G2 [extracellular] + S-glutathionyl-ethacrynic acid [cytosol] <=> HCO3- [extracellular] + prostaglandin G2 [cytosol] + S-glutathionyl-ethacrynic acid [extracellular]
   Genes: SLCO1B1
   Evidence: PMID 14579113, 11076396

421. MAR06209
   HCO3- [cytosol] + prostaglandin H2 [extracellular] + S-glutathionyl-2-4-dinitrobenzene [cytosol] <=> HCO3- [extracellular] + prostaglandin H2 [cytosol] + S-glutathionyl-2-4-dinitrobenzene [extracellular]
   Genes: SLCO1B1
   Evidence: PMID 14579113, 11076396

422. MAR06210
   HCO3- [cytosol] + prostaglandin H2 [extracellular] + S-glutathionyl-ethacrynic acid [cytosol] <=> HCO3- [extracellular] + prostaglandin H2 [cytosol] + S-glutathionyl-ethacrynic acid [extracellular]
   Genes: SLCO1B1
   Evidence: PMID 14579113, 11076396

423. MAR06212
   HCO3- [cytosol] + prostaglandin I2 [extracellular] + S-glutathionyl-2-4-dinitrobenzene [cytosol] <=> HCO3- [extracellular] + prostaglandin I2 [cytosol] + S-glutathionyl-2-4-dinitrobenzene [extracellular]
   Genes: SLCO1B1
   Evidence: PMID 14579113, 11076396

424. MAR06213
   HCO3- [cytosol] + prostaglandin I2 [extracellular] + S-glutathionyl-ethacrynic acid [cytosol] <=> HCO3- [extracellular] + prostaglandin I2 [cytosol] + S-glutathionyl-ethacrynic acid [extracellular]
   Genes: SLCO1B1
   Evidence: PMID 14579113, 11076396

425. Transport of Phosphoenolpyruvate (MAR09112), EC 1.5.1.2
   HCO3- [extracellular] + PEP [cytosol] <=> HCO3- [cytosol] + PEP [extracellular]

426. MAR01878
   HCO3- [cytosol] + taurocholate [extracellular] => HCO3- [extracellular] + taurocholate [cytosol]
   Genes: SLCO1A2 or SLCO4A1 or SLCO1B3 or SLCO1B1

427. Folate Transport by OATP (MAR09885)
   folate [extracellular] + HCO3- [cytosol] <=> folate [cytosol] + HCO3- [extracellular]
   Genes: SLCO1A2 or SLCO1B1

428. Folate Transport by Oats (MAR09884)
   folate [extracellular] + sulfate [cytosol] <=> folate [cytosol] + sulfate [extracellular]
   Genes: SLC22A7 or SLC22A8 or SLC22A11

429. MAR04946
   2 HCO3- [cytosol] + sulfate [extracellular] => 2 HCO3- [extracellular] + sulfate [cytosol]
   Genes: SLC26A3 or SLC26A8 or SLC26A1 or SLC26A7 or SLC26A2 or SLC26A9 or SLC26A11
   Evidence: PMID 12759755

430. Transport of Deoxycholate, Antiport with Bicarbonate (MAR10015)
   3alpha,12alpha-dihydroxy-5beta-cholanate [cytosol] + HCO3- [extracellular] <=> HCO3- [cytosol] + 3alpha,12alpha-dihydroxy-5beta-cholanate [extracellular]
   Evidence: PMID 9334206

431. MAR05432
   HCO3- [cytosol] + Na+ [cytosol] => HCO3- [extracellular] + Na+ [extracellular]
   Genes: SLC4A7

432. Transport of Taurodeoxycholate, Antiport with Bicarbonate (MAR10021)
   HCO3- [extracellular] + taurodeoxycholate [cytosol] <=> HCO3- [cytosol] + taurodeoxycholate [extracellular]
   Evidence: PMID 9334206

433. MAR05448
   HCO3- [cytosol] + 2 Na+ [cytosol] => HCO3- [extracellular] + 2 Na+ [extracellular]
   Genes: SLC4A4 or SLC4A5
   Evidence: PMID 14722772

434. Transport of 5Beta-Cholestane-3Alpha, 7Alpha, 12Alpha, 24S, 25-Pentol, Atiport with Bicarbonate (MAR10156)
   HCO3- [extracellular] + 5beta-cholestane-3alpha,7alpha,12alpha,24s,25-pentol [cytosol] <=> HCO3- [cytosol] + 5beta-cholestane-3alpha,7alpha,12alpha,24s,25-pentol [extracellular]
   Evidence: PMID 9334206

435. MAR06096
   HCO3- [cytosol] + thyroxine [extracellular] => HCO3- [extracellular] + thyroxine [cytosol]
   Genes: SLCO1A2 or SLCO4A1 or SLCO1B1 or SLCO1C1

436. Malonate Transport, Antiport with Bicarbonate (MAR10362)
   HCO3- [extracellular] + malonate [cytosol] <=> HCO3- [cytosol] + malonate [extracellular]
   Evidence: PMID 3627105

437. MAR06098
   HCO3- [cytosol] + triiodothyronine [extracellular] => HCO3- [extracellular] + triiodothyronine [cytosol]
   Genes: SLCO1A2 or SLCO4A1 or SLCO1B3 or SLCO1B1 or SLCO1C1

438. 12-Dehydrocholic acid transport via bicarbonate countertransport (MAR12143)
   HCO3- [cytosol] + 12-Dehydrocholic acid; 12-Oxodeoxycholic acid; 12oxo-3alpha,7alpha-Dihydroxy-5beta-cholan-24-oic acid [extracellular] <=> HCO3- [extracellular] + 12-Dehydrocholic acid; 12-Oxodeoxycholic acid; 12oxo-3alpha,7alpha-Dihydroxy-5beta-cholan-24-oic acid [cytosol]
   Genes: SLCO1B3 or SLCO1B1 or SLC51A or SLC51B
   Evidence: PMID 25210150, 26579438

439. 12-Dehydrocholic acid ABC bile acid transporter (MAR12142)
   ATP [cytosol] + H2O [cytosol] + 12-Dehydrocholic acid; 12-Oxodeoxycholic acid; 12oxo-3alpha,7alpha-Dihydroxy-5beta-cholan-24-oic acid [cytosol] => ADP [cytosol] + H+ [cytosol] + Pi [cytosol] + 12-Dehydrocholic acid; 12-Oxodeoxycholic acid; 12oxo-3alpha,7alpha-Dihydroxy-5beta-cholan-24-oic acid [extracellular]
   Genes: ABCC2 or ABCB11 or ABCC3 or ABCC4
   Evidence: PMID 25210150, 26579438, 23506869

440. 12-Dehydrocholic acid transport via sodium cotransport (MAR12144)
   2 Na+ [extracellular] + 12-Dehydrocholic acid; 12-Oxodeoxycholic acid; 12oxo-3alpha,7alpha-Dihydroxy-5beta-cholan-24-oic acid [extracellular] => 2 Na+ [cytosol] + 12-Dehydrocholic acid; 12-Oxodeoxycholic acid; 12oxo-3alpha,7alpha-Dihydroxy-5beta-cholan-24-oic acid [cytosol]
   Genes: SLC10A1 or SLC10A2
   Evidence: PMID 25210150, 26579438

441. 3-Dehydrochenodeoxycholic acid transport via bicarbonate countertransport (MAR12148)
   HCO3- [cytosol] + 3-Dehydrochenodeoxychollyc acid; 7oxo-3alpha-hydroxy-5beta-cholan-24-oic acid [extracellular] <=> HCO3- [extracellular] + 3-Dehydrochenodeoxychollyc acid; 7oxo-3alpha-hydroxy-5beta-cholan-24-oic acid [cytosol]
   Genes: SLCO1B3 or SLCO1B1 or SLC51A or SLC51B
   Evidence: PMID 25210150, 26579438

442. 3-Dehydrocholic acid  transport via bicarbonate countertransport (MAR12151)
   HCO3- [cytosol] + 3-Dehydrocholic acid; 3oxo-7alpha,12alpha-Dihydroxy-5beta-cholan-24-oic acid [extracellular] <=> HCO3- [extracellular] + 3-Dehydrocholic acid; 3oxo-7alpha,12alpha-Dihydroxy-5beta-cholan-24-oic acid [cytosol]
   Genes: SLCO1B3 or SLCO1B1 or SLC51A or SLC51B
   Evidence: PMID 25210150, 26579438

443. 3-dehydro-deoxycholic acid transport via bicarbonate countertransport (MAR12155)
   HCO3- [cytosol] + 3-dehydro-Deoxycholate [extracellular] <=> HCO3- [extracellular] + 3-dehydro-Deoxycholate [cytosol]
   Genes: SLCO1B3 or SLCO1B1 or SLC51A or SLC51B
   Evidence: PMID 25210150, 26579438

444. 3-dehydro-lithocholic acid transport via bicarbonate countertransport (MAR12159)
   HCO3- [cytosol] + 3-dehydro-Lithocholate [extracellular] <=> HCO3- [extracellular] + 3-dehydro-Lithocholate [cytosol]
   Genes: SLCO1B3 or SLCO1B1 or SLC51A or SLC51B
   Evidence: PMID 25210150, 26579438

445. 7-Dehydrochenodeoxycholic acid transport via bicarbonate countertransport (MAR12162)
   HCO3- [cytosol] + 7-Dehydrochenodeoxycholic acid; 7oxo-3alpha-hydroxy-5beta-cholan-24-oic acid [extracellular] <=> HCO3- [extracellular] + 7-Dehydrochenodeoxycholic acid; 7oxo-3alpha-hydroxy-5beta-cholan-24-oic acid [cytosol]
   Genes: SLCO1B3 or SLCO1B1 or SLC51A or SLC51B
   Evidence: PMID 25210150, 26579438

446. 7-Dehydrocholic acid transport via bicarbonate countertransport (MAR12165)
   HCO3- [cytosol] + 7-Dehydrocholic acid; 7-Oxodeoxycholic acid; 7oxo-3alpha,12alpha-Dihydroxy-5beta-cholan-24-oic acid [extracellular] <=> HCO3- [extracellular] + 7-Dehydrocholic acid; 7-Oxodeoxycholic acid; 7oxo-3alpha,12alpha-Dihydroxy-5beta-cholan-24-oic acid [cytosol]
   Genes: SLCO1B3 or SLCO1B1 or SLC51A or SLC51B
   Evidence: PMID 25210150, 26579438

447. Cholic acid 3-sulfate transport via bicarbonate countertransport (MAR12172)
   HCO3- [cytosol] + Cholic acid 3-sulfate [extracellular] <=> HCO3- [extracellular] + Cholic acid 3-sulfate [cytosol]
   Genes: SLCO1B3 or SLCO1B1
   Evidence: PMID 19131563

448. Chenodeoxycholic acid 3-sulfate transport via bicarbonate countertransport (MAR12182)
   HCO3- [cytosol] + sulfochenodeoxycholate [extracellular] <=> HCO3- [extracellular] + sulfochenodeoxycholate [cytosol]
   Genes: SLCO1B3 or SLCO1B1
   Evidence: PMID 19131563

449. Coprostanol transport via bicarbonate countertransport (MAR12185)
   HCO3- [cytosol] + Coprostanol [extracellular] <=> HCO3- [extracellular] + Coprostanol [cytosol]
   Genes: SLCO1B3 or SLCO1B1 or SLC51A or SLC51B
   Evidence: PMID 25210150, 26579438

450. Deoxycholic acid 3-sulfate transport via bicarbonate countertransport (MAR12196)
   HCO3- [cytosol] + Deoxycholic acid 3-sulfate [extracellular] <=> HCO3- [extracellular] + Deoxycholic acid 3-sulfate [cytosol]
   Genes: SLCO1B3 or SLCO1B1
   Evidence: PMID 19131563

451. Glycocholic acid 3-sulfate transport via bicarbonate countertransport (MAR12235)
   HCO3- [cytosol] + Glycocholic acid 3-sulfate [extracellular] <=> HCO3- [extracellular] + Glycocholic acid 3-sulfate [cytosol]
   Genes: SLCO1B3 or SLCO1B1
   Evidence: PMID 19131563

452. Glycochenodeoxycholic acid 3-sulfate via bicarbonate countertransport (MAR12238)
   HCO3- [cytosol] + Glycochenodeoxycholic acid 3-sulfate [extracellular] <=> HCO3- [extracellular] + Glycochenodeoxycholic acid 3-sulfate [cytosol]
   Genes: SLCO1B3 or SLCO1B1
   Evidence: PMID 19131563

453. Glycodeoxycholic acid 3-sulfate via bicarbonate countertransport (MAR12241)
   HCO3- [cytosol] + Glycodeoxycholic acid 3-sulfate [extracellular] <=> HCO3- [extracellular] + Glycodeoxycholic acid 3-sulfate [cytosol]
   Genes: SLCO1B3 or SLCO1B1
   Evidence: PMID 19131563

454. Glycoursodeoxycholic acid 3-sulfate via bicarbonate countertransport (MAR12244)
   HCO3- [cytosol] + Glycoursodeoxycholic acid 3-sulfate [extracellular] <=> HCO3- [extracellular] + Glycoursodeoxycholic acid 3-sulfate [cytosol]
   Genes: SLCO1B3 or SLCO1B1
   Evidence: PMID 19131563

455. hyocholic acid transport via bicarbonate countertransport (MAR12263)
   HCO3- [cytosol] + Hyocholic acid; gamma-Muricholate [extracellular] <=> HCO3- [extracellular] + Hyocholic acid; gamma-Muricholate [cytosol]
   Genes: SLCO1B3 or SLCO1B1 or SLC51A or SLC51B
   Evidence: PMID 25210150, 26579438

456. Isochenodeoxycholic acid transport via bicarbonate countertransport (MAR12267)
   HCO3- [cytosol] + Isochenodeoxycholic acid; 3beta,7alpha-Dihydroxy-5beta-cholanic acid [extracellular] <=> HCO3- [extracellular] + Isochenodeoxycholic acid; 3beta,7alpha-Dihydroxy-5beta-cholanic acid [cytosol]
   Genes: SLCO1B3 or SLCO1B1 or SLC51A or SLC51B
   Evidence: PMID 25210150, 26579438

457. Isocholic acid transport via bicarbonate countertransport (MAR12270)
   HCO3- [cytosol] + Isochenodeoxycholic acid; 3beta,7alpha,12alpha-Trihydroxy-5beta-cholanic acid [extracellular] <=> HCO3- [extracellular] + Isochenodeoxycholic acid; 3beta,7alpha,12alpha-Trihydroxy-5beta-cholanic acid [cytosol]
   Genes: SLCO1B3 or SLCO1B1 or SLC51A or SLC51B
   Evidence: PMID 25210150, 26579438

458. Lithocholic acid 3-sulfate transport via bicarbonate countertransport (MAR12281)
   HCO3- [cytosol] + Lithocholic acid 3-sulfate [extracellular] <=> HCO3- [extracellular] + Lithocholic acid 3-sulfate [cytosol]
   Genes: SLCO1B3 or SLCO1B1
   Evidence: PMID 19131563

459. Taurocholic acid 3-sulfate transport via bicarbonate countertransport (MAR12285)
   HCO3- [cytosol] + Taurocholic acid 3-sulfate [extracellular] <=> HCO3- [extracellular] + Taurocholic acid 3-sulfate [cytosol]
   Genes: SLCO1B3 or SLCO1B1
   Evidence: PMID 19131563

460. Taurochenodeoxycholic acid 3-sulfate transport via bicarbonate countertransport (MAR12288)
   HCO3- [cytosol] + Taurochenodeoxycholic acid 3-sulfate [extracellular] <=> HCO3- [extracellular] + Taurochenodeoxycholic acid 3-sulfate [cytosol]
   Genes: SLCO1B3 or SLCO1B1
   Evidence: PMID 19131563

461. Taurodeoxycholic acid 3-sulfate transport via bicarbonate countertransport (MAR12292)
   HCO3- [cytosol] + Taurodeoxycholic acid 3-sulfate [extracellular] <=> HCO3- [extracellular] + Taurodeoxycholic acid 3-sulfate [cytosol]
   Genes: SLCO1B3 or SLCO1B1
   Evidence: PMID 19131563

462. taurohyocholic acid transport via bicarbonate countertransport (MAR12295)
   HCO3- [cytosol] + Taurohyocholic acid; N-(3alpha,6alpha,7alpha-Trihydroxy-5beta-cholan-24-oyl)taurine [extracellular] <=> HCO3- [extracellular] + Taurohyocholic acid; N-(3alpha,6alpha,7alpha-Trihydroxy-5beta-cholan-24-oyl)taurine [cytosol]
   Genes: SLCO1B3 or SLCO1B1 or SLC51A or SLC51B
   Evidence: PMID 25210150, 26579438

463. Tauroursodeoxycholic acid 3-sulfate transport via bicarbonate countertransport (MAR12298)
   HCO3- [cytosol] + Tauroursodeoxycholic acid 3-sulfate [extracellular] <=> HCO3- [extracellular] + Tauroursodeoxycholic acid 3-sulfate [cytosol]
   Genes: SLCO1B3 or SLCO1B1
   Evidence: PMID 19131563

464. Ursocholic acid transport via bicarbonate countertransport (MAR12301)
   HCO3- [cytosol] + Ursocholic acid; 3alpha,7beta,12alpha-Trihydroxy-5beta-cholan-24-oic acid; 3alpha,7beta,12alpha-Trihydroxy-5beta-cholanic acid; 7beta-Hydroxyisocholic acid; 7-Epicholic acid [extracellular] <=> HCO3- [extracellular] + Ursocholic acid; 3alpha,7beta,12alpha-Trihydroxy-5beta-cholan-24-oic acid; 3alpha,7beta,12alpha-Trihydroxy-5beta-cholanic acid; 7beta-Hydroxyisocholic acid; 7-Epicholic acid [cytosol]
   Genes: SLCO1B3 or SLCO1B1 or SLC51A or SLC51B
   Evidence: PMID 25210150, 26579438

465. Ursodeoxycholic acid 3-sulfate transport via bicarbonate countertransport (MAR12304)
   HCO3- [cytosol] + Ursodeoxycholic acid 3-sulfate [extracellular] <=> HCO3- [extracellular] + Ursodeoxycholic acid 3-sulfate [cytosol]
   Genes: SLCO1B3 or SLCO1B1
   Evidence: PMID 19131563

466. Ursodeoxycholic acid transport via bicarbonate countertransport (MAR12306)
   HCO3- [cytosol] + ursodeoxycholate [extracellular] <=> HCO3- [extracellular] + ursodeoxycholate [cytosol]
   Genes: SLCO1B3 or SLCO1B1 or SLC51A or SLC51B
   Evidence: PMID 25210150, 26579438

467. Transport of Bile Acid, Ursodeoxycholate, Active Transport (MAR10453)
   ATP [cytosol] + H2O [cytosol] + ursodeoxycholate [cytosol] => ADP [cytosol] + H+ [cytosol] + Pi [cytosol] + ursodeoxycholate [extracellular]
   Genes: ABCC2 or ABCB11 or ABCC3 or ABCC4
   Evidence: PMID 19498215

468. Ursodeoxycholic acid transport via sodium cotransport (MAR12307)
   2 Na+ [extracellular] + ursodeoxycholate [extracellular] => 2 Na+ [cytosol] + ursodeoxycholate [cytosol]
   Genes: SLC10A1 or SLC10A2
   Evidence: PMID 25210150, 26579438

469. Ursodeoxycholic acid 3-sulfate ABC bile acid transporter (MAR12303)
   ATP [cytosol] + H2O [cytosol] + Ursodeoxycholic acid 3-sulfate [cytosol] => ADP [cytosol] + H+ [cytosol] + Pi [cytosol] + Ursodeoxycholic acid 3-sulfate [extracellular]
   Genes: ABCC2 or ABCC3 or ABCG2 or ABCC4
   Evidence: PMID 19131563, 25210150

470. Ursocholic acid ABC bile acid transporter (MAR12300)
   ATP [cytosol] + H2O [cytosol] + Ursocholic acid; 3alpha,7beta,12alpha-Trihydroxy-5beta-cholan-24-oic acid; 3alpha,7beta,12alpha-Trihydroxy-5beta-cholanic acid; 7beta-Hydroxyisocholic acid; 7-Epicholic acid [cytosol] => ADP [cytosol] + H+ [cytosol] + Pi [cytosol] + Ursocholic acid; 3alpha,7beta,12alpha-Trihydroxy-5beta-cholan-24-oic acid; 3alpha,7beta,12alpha-Trihydroxy-5beta-cholanic acid; 7beta-Hydroxyisocholic acid; 7-Epicholic acid [extracellular]
   Genes: ABCC2 or ABCB11 or ABCC3 or ABCC4
   Evidence: PMID 25210150, 26579438, 23506869

471. Ursocholic acid transport via sodium cotransport (MAR12302)
   2 Na+ [extracellular] + Ursocholic acid; 3alpha,7beta,12alpha-Trihydroxy-5beta-cholan-24-oic acid; 3alpha,7beta,12alpha-Trihydroxy-5beta-cholanic acid; 7beta-Hydroxyisocholic acid; 7-Epicholic acid [extracellular] => 2 Na+ [cytosol] + Ursocholic acid; 3alpha,7beta,12alpha-Trihydroxy-5beta-cholan-24-oic acid; 3alpha,7beta,12alpha-Trihydroxy-5beta-cholanic acid; 7beta-Hydroxyisocholic acid; 7-Epicholic acid [cytosol]
   Genes: SLC10A1 or SLC10A2
   Evidence: PMID 25210150, 26579438

472. Tauroursodeoxycholic acid 3-sulfate ABC bile acid transporter (MAR12297)
   ATP [cytosol] + H2O [cytosol] + Tauroursodeoxycholic acid 3-sulfate [cytosol] => ADP [cytosol] + H+ [cytosol] + Pi [cytosol] + Tauroursodeoxycholic acid 3-sulfate [extracellular]
   Genes: ABCC2 or ABCC3 or ABCG2 or ABCC4
   Evidence: PMID 19131563, 25210150